AGORA2 Escherichia coli P0305260 2: Cell wall biosynthesis
Organism: Escherichia coli P0305260 2
36 reactions and 21 genes.

1. Ethanolamine ammonia-lyase (ETHAAL), EC 4.3.1.7
   Ethanolamine -> Acetaldehyde + Ammonium  (cytosol)
   Genes: ECP03052602_RS14020 or ECP03052602_RS14015

2. glucosamine-1-phosphate N-acetyltransferase (G1PACT), EC 2.3.1.157
   Acetyl-CoA + D-Glucosamine 1-phosphate -> N-Acetyl-D-glucosamine 1-phosphate + Coenzyme A + proton  (cytosol)
   Genes: 1125645.3.4136_5_4.peg

3. glutamine synthetase (uaaAgld) (GLNSP1), EC 6.3.1.2
   ATP + Ammonium + Undecaprenyl-diphospho-N-acetylmuramoyl-(N-acetylglucosamine)-L-alanyl-D-glutamyl-L-lysyl-D-alanyl-D-alanine -> ADP + proton + hydrogenphosphate + Undecaprenyl-diphospho-N-acetylmuramoyl-(N-acetylglucosamine)-L-alanyl-D-glutaminyl-L-lysyl-D-alanyl-D-alanine  (cytosol)
   Genes: ECP03052602_RS21675

4. 3-hydroxybutyryl-CoA dehydrogenase (HBCD), EC 1.1.1.157
   3-hydroxyadipyl-CoA + Nicotinamide adenine dinucleotide -> 2 proton + Nicotinamide adenine dinucleotide - reduced + 3-Oxoadipyl-CoA  (cytosol)

5. Hexadecanoyl(palmitoyl)-glycerol-3-phosphate O-acyltransferase (HDG3PACT)
   Glycerol 3-phosphate + fa6coa,Iso-C16:0 CoA Isohexadecanoyl-CoA <-> 1-hexadecanoyl-sn-glycerol 3-phosphate + Coenzyme A  (cytosol)
   Genes: ECP03052602_RS22585 or (ECP03052602_RS17380 and unknown gene)

6. phosphoglucosamine mutase (PGAMT), EC 5.4.2.10
   D-Glucosamine 1-phosphate <-> D-Glucosamine 6-phosphate  (cytosol)
   Genes: 1125645.3.3522_3.peg

7. Stearoyl-glycerol-3-phosphate O-acyltransferase (SGAT)
   Glycerol 3-phosphate + Stearoyl-CoA (n-C18:0CoA) -> 1-octadecanoyl-sn-glycerol 3-phosphate + Coenzyme A  (cytosol)
   Genes: ECP03052602_RS22585 or (ECP03052602_RS17380 and unknown gene)

8. Tetradecanoyl-CoA(myristoyl)-glycerol-3-phosphate O-acyltransferase (TDG3PACT)
   Glycerol 3-phosphate + Tetradecanoyl-CoA (n-C14:0CoA) <-> 1-tetradecanoyl-sn-glycerol 3-phosphate + Coenzyme A  (cytosol)
   Genes: ECP03052602_RS22585 or (unknown gene and ECP03052602_RS17380)

9. dTDP-4-amino-4,6-dideoxy-D-glucose transaminase (TDPAGTA), EC 2.6.1.59
   dTDP-4-dehydro-6-deoxy-alpha-D-glucose(2-) + L-glutamate -> 2-Oxoglutarate + dTDP-4-amino-4,6-dideoxy-D-galactose  (cytosol)
   Genes: ECP03052602_RS21300

10. dTDP-4-amino-4,6-dideoxy-D-glucose acetyltransferase (TDPADGAT), EC 2.3.1.210
   Acetyl-CoA + dTDP-4-amino-4,6-dideoxy-D-galactose -> Coenzyme A + dTDP-4-acetamido-4,6-dideoxy-D-galactose + proton  (cytosol)
   Genes: ECP03052602_RS21295

11. DTDP-4-Dehydrorhamnose 3, 5-Epimerase (TDPDRE), EC 5.1.3.13
   dTDP-4-dehydro-6-deoxy-alpha-D-glucose(2-) -> dTDP-4-dehydro-6-deoxy-L-mannose(2-)  (cytosol)

12. myristoyl-lipoteichoic acid synthesis (n=24), linked, N-acetylglucosamine substituted (TECA5S140), EC 2.7.8.-
   Myristoyllipoteichoic acid (n=24), linked, unsubstituted + 24 UDP-N-acetyl-alpha-D-glucosamine(2-) <-> 24 proton + Myristoyllipoteichoic acid (n=24), linked, N-acetyl-D-glucosamine + 24 UDP  (cytosol)
   Genes: ECP03052602_RS21265

13. palmitoyl-lipoteichoic acid synthesis (n=24), linked, N-acetylglucosamine substituted (TECA5S160), EC 2.7.8.-
   Palmitoyllipoteichoic acid (n=24), linked, unsubstituted + 24 UDP-N-acetyl-alpha-D-glucosamine(2-) <-> 24 proton + Palmitoyllipoteichoic acid (n=24), linked, N-acetyl-D-glucosamine + 24 UDP  (cytosol)
   Genes: ECP03052602_RS21265

14. stearoyl-lipoteichoic acid synthesis (n=24), linked, N-acetylglucosamine substituted (TECA5S180), EC 2.7.8.-
   Stearoyllipoteichoic acid (n=24), linked, unsubstituted + 24 UDP-N-acetyl-alpha-D-glucosamine(2-) <-> 24 proton + Stearoyllipoteichoic acid (n=24), linked, N-acetyl-D-glucosamine + 24 UDP  (cytosol)
   Genes: ECP03052602_RS21265

15. anteisopentadecanoyl-lipoteichoic acid synthesis (n=24), linked, N-acetylglucosamine substituted (TECA5SAI15), EC 2.7.8.-
   Anteisopentadecanoyllipoteichoic acid (n=24), linked, unsubstituted + 24 UDP-N-acetyl-alpha-D-glucosamine(2-) <-> Anteisopentadecanoyllipoteichoic acid (n=24), linked, N-acetyl-D-glucosamine + 24 proton + 24 UDP  (cytosol)
   Genes: ECP03052602_RS21265

16. anteisoheptadecanoyl-lipoteichoic acid synthesis (n=24), linked, N-acetylglucosamine substituted (TECA5SAI17), EC 2.7.8.-
   Anteisoheptadecanoyllipoteichoic acid (n=24), linked, unsubstituted + 24 UDP-N-acetyl-alpha-D-glucosamine(2-) <-> Anteisoheptadecanoyllipoteichoic acid (n=24), linked, N-acetyl-D-glucosamine + 24 proton + 24 UDP  (cytosol)
   Genes: ECP03052602_RS21265

17. isotetradecanoyl-lipoteichoic acid synthesis (n=24), linked, N-acetylglucosamine substituted (TECA5SI14), EC 2.7.8.-
   Isotetradecanoyllipoteichoic acid (n=24), linked, unsubstituted + 24 UDP-N-acetyl-alpha-D-glucosamine(2-) <-> 24 proton + Isotetradecanoyllipoteichoic acid (n=24), linked, N-acetyl-D-glucosamine + 24 UDP  (cytosol)
   Genes: ECP03052602_RS21265

18. isopentadecanoyl-lipoteichoic acid synthesis (n=24), linked, N-acetylglucosamine substituted (TECA5SI15), EC 2.7.8.-
   Isopentadecanoyllipoteichoic acid (n=24), linked, unsubstituted + 24 UDP-N-acetyl-alpha-D-glucosamine(2-) <-> 24 proton + Isopentadecanoyllipoteichoic acid (n=24), linked, N-acetyl-D-glucosamine + 24 UDP  (cytosol)
   Genes: ECP03052602_RS21265

19. isohexadecanoyl-lipoteichoic acid synthesis (n=24), linked, N-acetylglucosamine substituted (TECA5SI16), EC 2.7.8.-
   Isohexadecanoyllipoteichoic acid (n=24), linked, unsubstituted + 24 UDP-N-acetyl-alpha-D-glucosamine(2-) <-> 24 proton + Isohexadecanoyllipoteichoic acid (n=24), linked, N-acetyl-D-glucosamine + 24 UDP  (cytosol)
   Genes: ECP03052602_RS21265

20. isoheptadecanoyl-lipoteichoic acid synthesis (n=24), linked, N-acetylglucosamine substituted (TECA5SI17), EC 2.7.8.-
   Isoheptadecanoyllipoteichoic acid (n=24), linked, unsubstituted + 24 UDP-N-acetyl-alpha-D-glucosamine(2-) <-> 24 proton + Isoheptadecanoyllipoteichoic acid (n=24), linked, N-acetyl-D-glucosamine + 24 UDP  (cytosol)
   Genes: ECP03052602_RS21265

21. UDP-N-acetylenolpyruvoylglucosamine reductase (UAPGR), EC 1.1.1.158
   proton + Nicotinamide adenine dinucleotide phosphate - reduced + UDP-N-acetyl-3-O-(1-carboxyvinyl)-D-glucosamine -> Nicotinamide adenine dinucleotide phosphate + UDP-N-acetylmuramate  (cytosol)
   Genes: ECP03052602_RS22365

22. UDP-N-acetylmuramoyl-L-alanine synthetase (UAMAS), EC 6.3.2.8
   L-alanine + ATP + UDP-N-acetylmuramate -> ADP + proton + hydrogenphosphate + UDP-N-acetylmuramoyl-L-alanine  (cytosol)
   Genes: ECP03052602_RS00925

23. UDP-N-acetylmuramoyl-L-alanyl-D-glutamate synthetase (UAMAGS), EC 6.3.2.9
   ATP + D-Glutamate + UDP-N-acetylmuramoyl-L-alanine -> ADP + proton + hydrogenphosphate + UDP-N-acetylmuramoyl-L-alanyl-D-glutamate  (cytosol)
   Genes: ECP03052602_RS00910

24. UDP-N-acetylmuramoyl-L-alanyl-D-glutamyl-meso-2,6-diaminopimelate synthetase (UAAGDS), EC 6.3.2.13
   meso-2,6-Diaminoheptanedioate + ATP + UDP-N-acetylmuramoyl-L-alanyl-D-glutamate -> ADP + proton + hydrogenphosphate + UDP-N-acetylmuramoyl-L-alanyl-D-gamma-glutamyl-meso-2,6-diaminopimelate  (cytosol)
   Genes: ECP03052602_RS00895

25. UDP-N-acetylmuramoyl-L-alanyl-D-glutamyl-meso-2,6-diaminopimeloyl-D-alanyl-D-alanine synthetase (UGMDDS), EC 6.3.2.15
   D-Alanyl-D-alanine + ATP + UDP-N-acetylmuramoyl-L-alanyl-D-gamma-glutamyl-meso-2,6-diaminopimelate -> ADP + proton + hydrogenphosphate + UDP-N-acetylmuramoyl-L-alanyl-D-glutamyl-meso-2,6-diaminopimeloyl-D-alanyl-D-alanine  (cytosol)

26. phospho-N-acetylmuramoyl-pentapeptide-transferase (meso-2,6-diaminopimelate) (PAPPT3), EC 2.7.8.13
   Undecaprenyl phosphate + UDP-N-acetylmuramoyl-L-alanyl-D-glutamyl-meso-2,6-diaminopimeloyl-D-alanyl-D-alanine -> Undecaprenyl-diphospho-N-acetylmuramoyl-L-alanyl-D-glutamyl-meso-2,6-diaminopimeloyl-D-alanyl-D-alanine + UMP  (cytosol)
   Genes: ECP03052602_RS00905

27. UDP-N-acetylglucosamine-N-acetylmuramyl-(pentapeptide)pyrophosphoryl-undecaprenol N-acetylglucosamine transferase (UAGPT3), EC 2.4.1.227
   UDP-N-acetyl-alpha-D-glucosamine(2-) + Undecaprenyl-diphospho-N-acetylmuramoyl-L-alanyl-D-glutamyl-meso-2,6-diaminopimeloyl-D-alanyl-D-alanine -> proton + Undecaprenyl-diphospho-N-acetylmuramoyl-(N-acetylglucosamine)-L-ala-D-glu-meso-2,6-diaminopimeloyl-D-ala-D-ala + UDP  (cytosol)
   Genes: ECP03052602_RS00920

28. glutamine synthetase (uaagmda) (GLNSP3), EC 6.3.1.2
   ATP + Ammonium + Undecaprenyl-diphospho-N-acetylmuramoyl-(N-acetylglucosamine)-L-ala-D-glu-meso-2,6-diaminopimeloyl-D-ala-D-ala -> ADP + proton + hydrogenphosphate + Undecaprenyl-diphospho-N-acetylmuramoyl-(N-acetylglucosamine)-L-alanyl-D-glutaminyl-meso-2,6-diaminopimeloyl-D-alanyl-D-alanine  (cytosol)
   Genes: ECP03052602_RS21675

29. Peptidoglycan subunit synthesis (PEPGLY)
   Peptidoglycan polymer (n-1 subunits) + proton + Undecaprenyl-diphospho-N-acetylmuramoyl-(N-acetylglucosamine)-L-ala-D-glu-meso-2,6-diaminopimeloyl-D-ala-D-ala -> Peptidoglycan polymer (n subunits) + Carbon dioxide + Undecaprenyl diphosphate  (cytosol)
   Genes: ECP03052602_RS01225 or ECP03052602_RS19070

30. undecaprenyl-diphosphatase (UDCPDP), EC 3.6.1.27
   Water + Undecaprenyl diphosphate -> proton + hydrogenphosphate + Undecaprenyl phosphate  (cytosol)
   Genes: ECP03052602_RS17370

31. UDP-N-acetylglucosamine:undecaprenylphosphate N-acetylglucosamine -1-phosphate transferase (ACGAMT), EC 2.7.8.33
   UDP-N-acetyl-alpha-D-glucosamine(2-) + Undecaprenyl phosphate -> UMP + Undecaprenyl diphospho N-acetyl-glucosamine  (cytosol)
   Genes: ECP03052602_RS21265

32. phospho-N-acetylmuramoyl-pentapeptide-transferase (gamma-glutamate) (PAPPT2), EC 2.7.8.13
   UDP-N-acetylmuramoyl-L-alanyl-gamma-D-glutamyl-L-lysyl-D-alanyl-D-alanine + Undecaprenyl phosphate -> Undecaprenyl-diphospho-N-acetylmuramoyl-L-alanyl-gamma-D-glutamyl-L-lysyl-D-alanyl-D-alanine + UMP  (cytosol)
   Genes: ECP03052602_RS00905

33. UDP-N-acetylglucosamine-N-acetylmuramyl-(pentapeptide)pyrophosphoryl-undecaprenol N-acetylglucosamine transferase (UAGPT2), EC 2.4.1.227
   Undecaprenyl-diphospho-N-acetylmuramoyl-L-alanyl-gamma-D-glutamyl-L-lysyl-D-alanyl-D-alanine + UDP-N-acetyl-alpha-D-glucosamine(2-) -> proton + Undecaprenyl-diphospho-N-acetylmuramoyl-(N-acetylglucosamine)-L-alanyl-gamma-D-glutamyl-L-lysyl-D-alanyl-D-alanine + UDP  (cytosol)
   Genes: ECP03052602_RS00920

34. glutamine synthetase (uaaGgla) (GLNSP2), EC 6.3.1.2
   ATP + Ammonium + Undecaprenyl-diphospho-N-acetylmuramoyl-(N-acetylglucosamine)-L-alanyl-gamma-D-glutamyl-L-lysyl-D-alanyl-D-alanine -> ADP + proton + hydrogenphosphate + Undecaprenyl-diphospho-N-acetylmuramoyl-(N-acetylglucosamine)-L-alanyl-D-isoglutaminyl-L-lysyl-D-alanyl-D-alanine  (cytosol)
   Genes: ECP03052602_RS21675

35. Undecaprenyl diphosphate synthase (UDCPDPS), EC 2.5.1.31
   Farnesyl diphosphate + 8 Isopentenyl diphosphate -> 8 Diphosphate + Undecaprenyl diphosphate  (cytosol)
   Genes: ECP03052602_RS01345

36. URFGTT, EC 2.1.1.-
   2-Octaprenyl-6-methoxy-1,4-benzoquinone + S-Adenosyl-L-methionine -> 2-Octaprenyl-3-methyl-6-methoxy-1,4-benzoquinone + S-Adenosyl-L-homocysteine + proton  (cytosol)
   Genes: 1125645.3.4228_13.peg